One subsystem of AGORA2 Helicobacter pylori Hp H 34, a genome-scale metabolic model of Helicobacter pylori Hp H 34, version 2.01: 14 reactions and 9 genes.
Reactions are grouped by the subsystem they have in other AGORA2 strains.

1. 1-deoxy-D-xylulose 5-phosphate synthase, EC 4.1.3.37
   Glyceraldehyde 3-phosphate + H+ + Pyruvate -> CO2 + 1-deoxy-D-xylulose 5-phosphate  (cytoplasm)
   Genes: 992069.3.673.peg

2. 1-deoxy-D-xylulose reductoisomerase, reversible, EC 1.1.1.267
   1-deoxy-D-xylulose 5-phosphate + H+ + NADPH <-> 2-C-methyl-D-erythritol 4-phosphate + NADP+  (cytoplasm)
   Genes: AYS24_RS02480 or WP_000260732.1

3. 2-C-methyl-D-erythritol 4-phosphate cytidylyltransferase, EC 2.7.7.60
   2-C-methyl-D-erythritol 4-phosphate + CTP + H+ -> 4-(cytidine 5-diphospho)-2-C-methyl-D-erythritol + Diphosphate  (cytoplasm)
   Genes: AYS24_RS03520

4. 4-(cytidine 5-diphospho)-2-C-methyl-D-erythritol kinase, EC 2.7.1.148
   4-(cytidine 5-diphospho)-2-C-methyl-D-erythritol + ATP -> 2-phospho-4-(cytidine 5-diphospho)-2-C-methyl-D-erythritol + ADP + H+  (cytoplasm)
   Genes: AYS24_RS00480

5. 2-C-methyl-D-erythritol 2,4-cyclodiphosphate synthase, EC 4.6.1.12
   2-phospho-4-(cytidine 5-diphospho)-2-C-methyl-D-erythritol -> 2-C-methyl-D-erythritol 2,4-cyclodiphosphate + CMP  (cytoplasm)
   Genes: AYS24_RS03520

6. 2C-methyl-D-erythritol 2,4 cyclodiphosphate dehydratase, EC 1.17.7.1
   2-C-methyl-D-erythritol 2,4-cyclodiphosphate + NADH -> 1-hydroxy-2-methyl-2-(E)-butenyl 4-diphosphate + H2O + NAD+  (cytoplasm)
   Genes: AYS24_RS04950

7. 1-hydroxy-2-methyl-2-(E)-butenyl 4-diphosphate reductase (dmpp), EC 1.17.1.2
   1-hydroxy-2-methyl-2-(E)-butenyl 4-diphosphate + H+ + NADH -> Dimethylallyl diphosphate + H2O + NAD+  (cytoplasm)
   Genes: AYS24_RS04270 or WP_000403563.1

8. 4-hydroxy-3-methylbut-2-enyl diphosphate reductase (NADP), reversible, EC 1.17.1.2
   1-hydroxy-2-methyl-2-(E)-butenyl 4-diphosphate + H+ + NADPH <-> Dimethylallyl diphosphate + H2O + NADP+  (cytoplasm)
   Genes: AYS24_RS04270 or WP_000403563.1

9. dimethylallyl-diphosphate:leachianone-G 2-dimethylallyltransferase
   Dimethylallyl diphosphate + Leachianone G <-> Diphosphate + Sophoraflavanone G  (cytoplasm)
   Genes: AYS24_RS00325

10. 1-hydroxy-2-methyl-2-(E)-butenyl 4-diphosphate reductase (ipdp), EC 1.17.1.2
   1-hydroxy-2-methyl-2-(E)-butenyl 4-diphosphate + H+ + NADH -> H2O + Isopentenyl diphosphate + NAD+  (cytoplasm)
   Genes: AYS24_RS04270 or WP_000403563.1

11. all-trans-Heptaprenyltransferase, EC 2.5.1.90
   all-trans-Heptaprenyl diphosphate + Isopentenyl diphosphate -> all-trans-Octaprenyl diphosphate + Diphosphate  (cytoplasm)

12. trans-hexaprenyltranstransferase, EC 2.5.1.30
   all-trans-Hexaprenyl diphosphate + Isopentenyl diphosphate -> all-trans-Heptaprenyl diphosphate + Diphosphate  (cytoplasm)

13. Hexaprenyl-pyrophosphate-synthase, EC 2.5.1.83
   Farnesyl diphosphate + 3 Isopentenyl diphosphate -> all-trans-Hexaprenyl diphosphate + 3 Diphosphate  (cytoplasm)

14. isopentenyl-diphosphateNAD(P)+ oxidoreductase, EC 1.17.1.2
   1-hydroxy-2-methyl-2-(E)-butenyl 4-diphosphate + H+ + NADPH -> H2O + Isopentenyl diphosphate + NADP+  (cytoplasm)
   Genes: WP_000403563.1 or AYS24_RS04270

Genes: AYS24_RS00480, AYS24_RS04270, WP_000403563.1, AYS24_RS02480, WP_000260732.1, 992069.3.673.peg, AYS24_RS00325, AYS24_RS04950, AYS24_RS03520

Subsystem: Terpenoid backbone biosynthesis